Pyrimidine metabolism in Thiomicrospira aerophila AL3
Subsystem of KBase model GCF_000227665.2, a genome-scale metabolic model of Thiomicrospira aerophila AL3. It holds 27 reactions and 29 genes.
The model file names no subsystems; reactions are grouped by the subsystem or pathway that their identifiers have in BiGG, VMH, KEGG or MetaCyc, so a group may be only a fragment of its pathway.

1. ATP:CMP phosphotransferase, EC 2.7.4.14, 2.7.4.25
   ATP + CMP + H+ ⇌ ADP + CDP  (cytosol)
   Genes: THIAE_RS04800

2. 2'-Deoxycytidine diphosphate:oxidized-thioredoxin 2'-oxidoreductase, EC 1.17.4.1
   CDP + trdrd → H2O + dCDP + trdox  (cytosol)
   Genes: THIAE_RS02815 or THIAE_RS02820

3. ATP:dCDP phosphotransferase, EC 2.7.4.6
   ATP + dCDP ⇌ ADP + dCTP  (cytosol)
   Genes: THIAE_RS01335

4. dCTP aminohydrolase, EC 3.5.4.13
   H2O + H+ + dCTP → NH3 + dUTP  (cytosol)
   Genes: THIAE_RS06495

5. ATP:dUDP phosphotransferase, EC 2.7.4.6
   ATP + dUDP ⇌ ADP + dUTP  (cytosol)
   Genes: THIAE_RS01335

6. dUTP nucleotidohydrolase, EC 3.6.1.19, 3.6.1.23
   H2O + dUTP → PPi + 2 H+ + dUMP  (cytosol)
   Genes: THIAE_RS01615

7. 2'-Deoxyuridine 5'-monophosphate phosphohydrolase, EC 3.1.3.5
   H2O + dUMP → Phosphate + Deoxyuridine  (cytosol)
   Genes: THIAE_RS05315

8. 5,10-Methylenetetrahydrofolate:dUMP C-methyltransferase, EC 2.1.1.45
   5-10-Methylenetetrahydrofolate + dUMP → dTMP + Dihydrofolate  (cytosol)
   Genes: THIAE_RS08505

9. ATP:dTMP phosphotransferase, EC 2.7.4.12, 2.7.4.13, 2.7.4.9
   ATP + H+ + dTMP ⇌ ADP + dTDP  (cytosol)
   Genes: THIAE_RS03130 and THIAE_RS09655

10. ATP:dTDP phosphotransferase, EC 2.7.4.6
   ATP + dTDP ⇌ ADP + TTP  (cytosol)
   Genes: THIAE_RS01335

11. ATP:dCMP phosphotransferase, EC 2.7.4.14, 2.7.4.25
   ATP + H+ + dCMP ⇌ ADP + dCDP  (cytosol)
   Genes: THIAE_RS04800

12. NADPH:oxidized-thioredoxin oxidoreductase, EC 1.6.4.5, 1.8.1.9
   NADPH + H+ + trdox ⇌ NADP + trdrd  (cytosol)
   Genes: THIAE_RS03875

13. 2'-Deoxyuridine 5'-diphosphate:oxidized-thioredoxin 2'-oxidoreductase, EC 1.17.4.1
   UDP + trdrd → H2O + dUDP + trdox  (cytosol)
   Genes: THIAE_RS02815 or THIAE_RS02820

14. ATP:CDP phosphotransferase, EC 2.7.4.6
   ATP + CDP ⇌ ADP + CTP  (cytosol)
   Genes: THIAE_RS01335

15. UTP:ammonia ligase(ADP-forming), EC 6.3.4.2
   ATP + NH3 + UTP ⇌ ADP + Phosphate + CTP + 2 H+  (cytosol)
   Genes: THIAE_RS05340

16. CTP aminohydrolase, EC 3.5.4.13
   H2O + CTP + H+ → NH3 + UTP  (cytosol)
   Genes: THIAE_RS06495

17. UTP:L-glutamine amido-ligase (ADP-forming), EC 6.3.4.2
   H2O + ATP + L-Glutamine + UTP → ADP + Phosphate + L-Glutamate + CTP + 2 H+  (cytosol)
   Genes: THIAE_RS05340

18. ATP:UDP phosphotransferase, EC 2.7.4.6
   ATP + UDP ⇌ ADP + UTP  (cytosol)
   Genes: THIAE_RS01335

19. Orotidine-5'-phosphate:diphosphate phospho-alpha-D-ribosyl-transferase, EC 2.4.2.10
   PRPP + Orotate → PPi + H+ + Orotidylic acid  (cytosol)
   Genes: THIAE_RS01585

20. orotidine-5'-phosphate carboxy-lyase (UMP-forming), EC 4.1.1.23
   H+ + Orotidylic acid → CO2 + UMP  (cytosol)
   Genes: THIAE_RS04820

21. ATP:UMP phosphotransferase, EC 2.7.4.14, 2.7.4.22, 2.7.4.4
   ATP + H+ + UMP → ADP + UDP  (cytosol)

22. (S)-Dihydroorotate amidohydrolase, EC 3.5.2.3
   H2O + S-Dihydroorotate ⇌ H+ + N-Carbamoyl-L-aspartate  (cytosol)
   Genes: THIAE_RS01730 and THIAE_RS02775 and THIAE_RS01665

23. ITP:cytidine 5'-phosphotransferase, EC 2.7.1.48
   ITP + Cytidine ⇌ CMP + H+ + IDP  (cytosol)
   Genes: THIAE_RS04800

24. uracil hydro-lyase (adding D-ribose 5-phosphate;pseudouridine-5'-phosphate-forming), EC 3.2.-.-, 4.2.1.70
   Uracil + ribose-5-phosphate → H2O + Pseudouridine 5'-phosphate  (cytosol)
   Genes: (THIAE_RS06310 and THIAE_RS04505) or (THIAE_RS03060 and THIAE_RS05160 and THIAE_RS03300 and THIAE_RS05375 and THIAE_RS05435 and THIAE_RS07510)

25. UMP:diphosphate phospho-alpha-D-ribosyltransferase, EC 2.4.2.9
   Uracil + PRPP → PPi + H+ + UMP  (cytosol)
   Genes: THIAE_RS01740

26. hydrogen-carbonate:L-glutamine amido-ligase (ADP-forming, carbamate-phosphorylating), EC 6.3.5.5
   H2O + 2 ATP + L-Glutamine + H2CO3 → 2 ADP + Phosphate + L-Glutamate + 2 H+ + Carbamoylphosphate  (cytosol)
   Genes: THIAE_RS03575 and THIAE_RS03570

27. Carbamoyl-phosphate:L-aspartate carbamoyltransferase, EC 2.1.3.2
   L-Aspartate + Carbamoylphosphate → Phosphate + H+ + N-Carbamoyl-L-aspartate  (cytosol)
   Genes: THIAE_RS01735